Cardiolipin Biosynthesis CL(i-15:0/17:0/i-18:0/24:0) (PW239496)

Organism: Homo sapiens
Category: Metabolic

Summary
Cardiolipin (CL) is an important component of the inner mitochondrial membrane where it constitutes about 20% of the total lipid composition. It is essential for the optimal function of numerous enzymes that are involved in mitochondrial energy metabolism (Wikipedia). Cardiolipin biosynthesis occurs mainly in the mitochondria, but there also exists an alternative synthesis route for CDP-diacylglycerol that takes place in the endoplasmic reticulum. This second route may supplement this pathway. All membrane-localized enzymes are coloured dark green in the image. First, dihydroxyacetone phosphate (or glycerone phosphate) from glycolysis is used by the cytosolic enzyme glycerol-3-phosphate dehydrogenase [NAD(+)] to synthesize sn-glycerol 3-phosphate. Second, the mitochondrial outer membrane enzyme glycerol-3-phosphate acyltransferase esterifies an acyl-group to the sn-1 position of sn-glycerol 3-phosphate to form 1-acyl-sn-glycerol 3-phosphate (lysophosphatidic acid or LPA). Third, the enzyme 1-acyl-sn-glycerol-3-phosphate acyltransferase converts LPA into phosphatidic acid (PA or 1,2-diacyl-sn-glycerol 3-phosphate) by esterifying an acyl-group to the sn-2 position of the glycerol backbone. PA is then transferred to the inner mitochondrial membrane to continue cardiolipin synthesis. Fourth, magnesium-dependent phosphatidate cytidylyltransferase catalyzes the conversion of PA into CDP-diacylglycerol. Fifth, CDP-diacylglycerol--glycerol-3-phosphate 3-phosphatidyltransferase synthesizes phosphatidylglycerophosphate (PGP). Sixth, phosphatidylglycerophosphatase and protein-tyrosine phosphatase dephosphorylates PGP to form phosphatidylglycerol (PG). Last, cardiolipin synthase catalyzes the synthesis of cardiolipin by transferring a phosphatidyl group from a second CDP-diacylglycerol to PG. It requires a divalent metal cation cofactor.

Reactions among these elements
1. Dihydroxyacetone phosphate + NADH => Glycerol 3-phosphate + NAD; catalysed by Glycerol-3-phosphate dehydrogenase [NAD(+)], cytoplasmic (GPD1)
2. Isopentadecanoyl-CoA + Glycerol 3-phosphate => Coenzyme A + LysoPA(i-15:0/0:0); catalysed by Glycerol-3-phosphate acyltransferase

Proteins
Glycerol-3-phosphate dehydrogenase [NAD(+)], cytoplasmic (GPD1, P21695); 1-Acyl-sn-glycerol-3-phosphate acyltransferase epsilon (AGPAT5, Q9NUQ2); Phosphatidate cytidylyltransferase 2 (CDS2, O95674); CDP-diacylglycerol--glycerol-3-phosphate 3-phosphatidyltransferase, mitochondrial (PGS1, Q32NB8); Phosphatidylglycerophosphatase and protein-tyrosine phosphatase 1 (PTPMT1, Q8WUK0); Cardiolipin synthase (CRLS1, Q9UJA2); Glycerol-3-phosphate acyltransferase

Genes in the diagram
GPAM

Metabolites
Coenzyme A; Cytidine monophosphate; Cytidine triphosphate; Dihydroxyacetone phosphate; Glycerol 3-phosphate; Heptadecanoyl-CoA; Hydrogen Ion; Isopentadecanoyl-CoA; LysoPA(i-15:0/0:0); NAD; NADH; PG(16:0/16:0); Phosphate; Pyrophosphate; Water

References
PMID 16678169, PMID 21173190, PMID 22409430, PMID 18238778, PMID 16460752